A KEGG organism pathway
Organism: Agrobacterium sp. RAC06 (Prokaryotes > Bacteria > Alphaproteobacteria > Agrobacterium)
Genes are placed on KEGG's reference pathway by orthology. The organism may not use every step.

Reactions:
  1D-myo-Inositol 3-phosphate => myo-Inositol. 1D-myo-Inositol 3-phosphate + H2O <=> myo-Inositol + Orthophosphate (R01187, EC 3.1.3.25). Catalysed by myo-inositol-1(or 4)-monophosphatase: BSY240_1807, BSY240_1931, BSY240_2025, BSY240_4012.
  Inositol 1-phosphate => myo-Inositol. Inositol 1-phosphate + H2O <=> myo-Inositol + Orthophosphate (R01185, EC 3.1.3.25). Catalysed by myo-inositol-1(or 4)-monophosphatase: BSY240_1807, BSY240_1931, BSY240_2025, BSY240_4012.
  myo-Inositol <=> 2,4,6/3,5-Pentahydroxycyclohexanone. myo-Inositol + NAD+ <=> 2,4,6/3,5-Pentahydroxycyclohexanone + NADH + H+ (R01183, EC 1.1.1.18). Catalysed by myo-inositol 2-dehydrogenase / D-chiro-inositol 1-dehydrogenase: iolG (BSY240_3765).
  2,4,6/3,5-Pentahydroxycyclohexanone <=> 3D-3,5/4-Trihydroxycyclohexane-1,2-dione. 2,4,6/3,5-Pentahydroxycyclohexanone <=> 3D-3,5/4-Trihydroxycyclohexane-1,2-dione + H2O (R02782, EC 4.2.1.44). Catalysed by inosose dehydratase: iolE (BSY240_3770).
  3D-3,5/4-Trihydroxycyclohexane-1,2-dione => 5-Deoxy-D-glucuronate. 3D-3,5/4-Trihydroxycyclohexane-1,2-dione + H2O <=> 5-Deoxy-D-glucuronate (R08603, EC 3.7.1.22). Catalysed by 3D-(3,5/4)-trihydroxycyclohexane-1,2-dione acylhydrolase (decyclizing): iolD (BSY240_3769).
  5-Deoxy-D-glucuronate <=> 2-Deoxy-5-keto-D-gluconic acid (R08503, EC 5.3.1.30). Catalysed by 5-deoxy-glucuronate isomerase: iolB (BSY240_3772).
  2-Deoxy-5-keto-D-gluconic acid => 2-Deoxy-5-keto-D-gluconic acid 6-phosphate. 2-Deoxy-5-keto-D-gluconic acid + ATP <=> 2-Deoxy-5-keto-D-gluconic acid 6-phosphate + ADP (R05661, EC 2.7.1.92). Catalysed by 5-dehydro-2-deoxygluconokinase: iolC (BSY240_3768).
  3-Oxopropanoate => Acetyl-CoA. 3-Oxopropanoate + CoA + NAD+ <=> Acetyl-CoA + CO2 + NADH + H+ (R00705, EC 1.2.1.18, 1.2.1.27). Catalysed by malonate-semialdehyde dehydrogenase (acetylating) / methylmalonate-semialdehyde dehydrogenase: mmsA (BSY240_2058).
  3-Oxopropanoate => Acetyl-CoA. 3-Oxopropanoate + CoA + NADP+ <=> Acetyl-CoA + CO2 + NADPH + H+ (R00706, EC 1.2.1.18). Catalysed by malonate-semialdehyde dehydrogenase (acetylating) / methylmalonate-semialdehyde dehydrogenase: mmsA.
  Glycerone phosphate => D-Glyceraldehyde 3-phosphate. D-Glyceraldehyde 3-phosphate <=> Glycerone phosphate (R01015, EC 5.3.1.1). Catalysed by triosephosphate isomerase (TIM): tpiA (BSY240_710).
  myo-Inositol 4-phosphate => myo-Inositol. myo-Inositol 4-phosphate + H2O <=> myo-Inositol + Orthophosphate (R01186, EC 3.1.3.25). Catalysed by myo-inositol-1(or 4)-monophosphatase: BSY240_1807, BSY240_1931, BSY240_2025, BSY240_4012.
  1D-chiro-Inositol <=> 1-Keto-D-chiro-inositol. 1D-chiro-Inositol + NAD+ <=> 1-Keto-D-chiro-inositol + NADH + H+ (R09951, EC 1.1.1.369). Catalysed by myo-inositol 2-dehydrogenase / D-chiro-inositol 1-dehydrogenase: iolG.

This pathway is Inositol phosphate metabolism - Agrobacterium sp. RAC06.
KEGG pathway agc00562
Class: Metabolism > Carbohydrate metabolism
